Exchange and demand reactions in Treponema bryantii NK4A124
Subsystem of Treponema_bryantii_NK4A124_[TrebryNK4A124_FD]-draft (thh32/MiMiC2), a genome-scale metabolic model of Treponema bryantii NK4A124. It holds 107 reactions.

Boundary reactions, extracellular space, leaves the system: Phosphate; L-Glutamate; D-Glucose; Heme; Mn2+; Zn2+; L-Aspartate; Sulfate; L-Arginine; L-Glutamine; Ornithine; Glycerol-3-phosphate; D-Ribose; Galactose; Putrescine; L-Histidine; Co2+; Xylose; Maltose; L-Arabinose; Spermidine; Thiamin; D-Methionine; fe3; H+; Uracil; Cytidine; L-Malate; Na+; L-Alanine; L-Methionine; L-Proline; L-Cysteine; Ca2+; Cd2+; Cu2+; Fe2+; Fumarate; L-Inositol; K+; LACT; Amylotriose; Molybdate; Puromycin; Succinate; L-Asparagine; Decanoate; ddca; Myristic acid; tetradecenoate; Palmitate; hexadecenoate; ocdca; octadecenoate; Hexanoate; octanoate; Hg2+; Ni2+; AMP; ATP; Pb; D-Arabinose; CoA; TRHL; Maltodextrin; mql7; Menaquinone 7; methymenaquinol 7; methylmenaquinone 7; Deoxycholate; Siroheme; H2O; 1,4-beta-D-Xylan; NH3; CO2; O2; 5-Methylthio-D-ribose; Acetate; Propionate; Urea; (R)-1,2-Propanediol; 1,2-Propanediol; Acetaldehyde; HCN; DMSO; Methyl sulfide; Ethanol; Formaldehyde; D-Glyceraldehyde; H2O2; H2S; H2; indol; Nitrous oxide; NO; Propanal; (CH3)3NO; Methane; CO; N2; ACTN; BDOH; hn; n-Butanol; Acetone; 1,3-Propanediol.
Boundary reactions, cytosol, leaves the system: p-Cresol.